# Biosynthesis of cofactors - Methanosarcina sp. 795
KEGG pathway metw01240
Organism: Methanosarcina sp. 795 (Prokaryotes > Archaea > Methanobacteriota > Methanosarcina)
Projected from a reference pathway through KEGG orthologs, so not all of it need apply to this organism.
Only part of this genome's gene assignments is listed here.
Class: Pathway map

Pyrimidine ribonucleotide biosynthesis, UMP => UDP/UTP,CDP/CTP (module M00052, partly present):
Step 1: UMP <=> UDP. ATP + UMP <=> ADP + UDP (R00158, EC 2.7.4.22). Catalysed by uridylate kinase: AAY43_04855.
Step 2: UDP <=> UTP. Reaction R00156.
Step 3: UTP => CTP. ATP + UTP + Ammonia <=> ADP + Orthophosphate + CTP (R00571, EC 6.3.4.2). Catalysed by CTP synthase: pyrG (AAY43_13200). Alternatively: ATP + UTP + L-Glutamine + H2O <=> ADP + Orthophosphate + CTP + L-Glutamate (R00573, EC 6.3.4.2). Catalysed by CTP synthase: pyrG.
Step 4: CTP <=> CDP. Reaction R00570.

Further reactions:
Cobalt-factor III => Cobalt-precorrin 4. S-Adenosyl-L-methionine + Cobalt-factor III + Reduced acceptor <=> S-Adenosyl-L-homocysteine + Cobalt-precorrin 4 + Acceptor (R11580, EC 2.1.1.272). Catalysed by precorrin-3B C17-methyltransferase / cobalt-factor III methyltransferase: cbiH (AAY43_01745).
Cobalt-precorrin 4 => Cobalt-precorrin 5A. Cobalt-precorrin 4 + S-Adenosyl-L-methionine <=> Cobalt-precorrin 5A + S-Adenosyl-L-homocysteine (R05810, EC 2.1.1.271). Catalysed by precorrin-4/cobalt-precorrin-4 C11-methyltransferase: AAY43_01760.
Cobyrinate => Cob(II)yrinate a,c diamide. Cobyrinate + 2 L-Glutamine + 2 ATP + 2 H2O <=> Cob(II)yrinate a,c diamide + 2 L-Glutamate + 2 ADP + 2 Orthophosphate (R05815, EC 6.3.5.11). Catalysed by cobyrinic acid a,c-diamide synthase: AAY43_03495.
Precorrin 3B => Precorrin 4. S-Adenosyl-L-methionine + Precorrin 3B <=> S-Adenosyl-L-homocysteine + Precorrin 4 (R05180, EC 2.1.1.131). Catalysed by precorrin-3B C17-methyltransferase / cobalt-factor III methyltransferase: cbiH.
Precorrin 4 => Precorrin 5. S-Adenosyl-L-methionine + Precorrin 4 <=> S-Adenosyl-L-homocysteine + Precorrin 5 (R05181, EC 2.1.1.133). Catalysed by precorrin-4/cobalt-precorrin-4 C11-methyltransferase: AAY43_01760.
Hydrogenobyrinate => Hydrogenobyrinate a,c diamide. Hydrogenobyrinate + 2 L-Glutamine + 2 ATP + 2 H2O <=> Hydrogenobyrinate a,c diamide + 2 Orthophosphate + 2 L-Glutamate + 2 ADP (R05224, EC 6.3.5.9). Catalysed by cobyrinic acid a,c-diamide synthase: AAY43_03495.
L-Glutamate => L-Glutamyl-tRNA(Glu). tRNA(Glu) + L-Glutamate + ATP <=> L-Glutamyl-tRNA(Glu) + Diphosphate + AMP (R05578, EC 6.1.1.17). Catalysed by glutamyl-tRNA synthetase: gltX (AAY43_04565).
Uroporphyrinogen III => Coproporphyrinogen III. Uroporphyrinogen III <=> Coproporphyrinogen III + 4 CO2 (R03197, EC 4.1.1.37). Catalysed by uroporphyrinogen decarboxylase: AAY43_00140.
Aminoimidazole ribotide => 4-Amino-2-methyl-5-(phosphooxymethyl)pyrimidine. Aminoimidazole ribotide + S-Adenosyl-L-methionine <=> 4-Amino-2-methyl-5-(phosphooxymethyl)pyrimidine + 5'-Deoxyadenosine + L-Methionine + Formate + CO (R03472, EC 4.1.99.17). Catalysed by phosphomethylpyrimidine synthase: AAY43_01875.
Adenosyl cobyrinate hexaamide => Adenosyl cobinamide. ATP + Adenosyl cobyrinate hexaamide + (R)-1-Aminopropan-2-ol <=> ADP + Orthophosphate + Adenosyl cobinamide (R07302, EC 6.3.1.10). Catalysed by adenosylcobinamide-phosphate synthase: AAY43_00595.
Adenosyl cobyrinate hexaamide => Adenosyl cobinamide phosphate. Adenosyl cobyrinate hexaamide + D-1-Aminopropan-2-ol O-phosphate + ATP <=> Adenosyl cobinamide phosphate + ADP + Orthophosphate (R06529, EC 6.3.1.10). Catalysed by adenosylcobinamide-phosphate synthase: AAY43_00595.
Quinolinate => Nicotinate D-ribonucleotide. Nicotinate D-ribonucleotide + Diphosphate + CO2 <=> Quinolinate + 5-Phospho-alpha-D-ribose 1-diphosphate (R03348, EC 2.4.2.19). Catalysed by nicotinate-nucleotide pyrophosphorylase (carboxylating): AAY43_00500, AAY43_02775.
Deamino-NAD+ => NAD+. ATP + Deamino-NAD+ + Ammonia <=> AMP + Diphosphate + NAD+ (R00189, EC 6.3.1.5). Catalysed by NAD+ synthase: AAY43_06195, AAY43_07720.
D-Glucose 1-phosphate => UDP-glucose. UTP + D-Glucose 1-phosphate <=> Diphosphate + UDP-glucose (R00289, EC 2.7.7.9). Catalysed by UTP--glucose-1-phosphate uridylyltransferase: AAY43_02395.
5-Amino-6-(1-D-ribitylamino)uracil => 5-Amino-5-(4-hydroxybenzyl)-6-(D-ribitylimino)-5,6-dihydrouracil. 5-Amino-6-(1-D-ribitylamino)uracil + L-Tyrosine + S-Adenosyl-L-methionine <=> 5-Amino-5-(4-hydroxybenzyl)-6-(D-ribitylimino)-5,6-dihydrouracil + Iminoglycine + L-Methionine + 5'-Deoxyadenosine (R12161, EC 2.5.1.147). Catalysed by 5-amino-6-(D-ribitylamino)uracil---L-tyrosine 4-hydroxyphenyl transferase: cofH (AAY43_12785), cofH (AAY43_12790).
L-Valine <=> 3-Methyl-2-oxobutanoic acid. L-Valine + 2-Oxoglutarate <=> 3-Methyl-2-oxobutanoic acid + L-Glutamate (R01214, EC 2.6.1.42). Catalysed by branched-chain amino acid aminotransferase: AAY43_01975.
Molybdopterin => Adenylated molybdopterin. ATP + Molybdopterin <=> Diphosphate + Adenylated molybdopterin (R09726, EC 2.7.7.75). Catalysed by molybdopterin adenylyltransferase: AAY43_03825.
N6-(1,2-Dicarboxyethyl)-AMP => AMP. N6-(1,2-Dicarboxyethyl)-AMP <=> Fumarate + AMP (R01083, EC 4.3.2.2). Catalysed by adenylosuccinate lyase: AAY43_01550.
2-Oxoglutarate + Acetyl-CoA => (R)-2-Hydroxybutane-1,2,4-tricarboxylate. Acetyl-CoA + H2O + 2-Oxoglutarate <=> (R)-2-Hydroxybutane-1,2,4-tricarboxylate + CoA (R00271, EC 2.3.3.14). Catalysed by methanogen homocitrate synthase: aksA (AAY43_11655).
(R)-2-Hydroxybutane-1,2,4-tricarboxylate <=> Homoisocitrate (R09720, EC 4.2.1.114). Catalysed by methanogen homoaconitase small subunit: AAY43_06060.
2-Oxoadipate + Acetyl-CoA => (R)-(Homo)2-citrate. 2-Oxoadipate + Acetyl-CoA + H2O <=> (R)-(Homo)2-citrate + CoA (R08331, EC 2.3.3.-). Catalysed by methanogen homocitrate synthase: aksA.
(R)-(Homo)2-citrate <=> (-)-threo-Iso(homo)2-citrate (R10391, EC 4.2.1.114). Catalysed by methanogen homoaconitase small subunit: AAY43_06060.
2-Oxopimelate + Acetyl-CoA => (R)-(Homo)3-citrate. 2-Oxopimelate + Acetyl-CoA + H2O <=> (R)-(Homo)3-citrate + CoA (R08332, EC 2.3.3.-). Catalysed by methanogen homocitrate synthase: aksA.
(R)-(Homo)3-citrate <=> (-)-threo-Iso(homo)3-citrate (R10394, EC 4.2.1.114). Catalysed by methanogen homoaconitase small subunit: AAY43_06060.
2,3-Dimethyl-5-phytylquinol <=> gamma-Tocopherol (R07502, EC 5.5.1.24). Catalysed by tocopherol cyclase: AAY43_11740.
2-Methyl-6-phytylquinol <=> delta-Tocopherol (R07503, EC 5.5.1.24). Catalysed by tocopherol cyclase: AAY43_11740.

Modules complete in this genome:
Thiamine biosynthesis, archaea, AIR (+ NAD+) => TMP/TPP (M00896)
